# Cobalamin transport and metabolism - Sorangium cellulosum So ce56
KEGG pathway scl04980
Organism: Sorangium cellulosum So ce56 (Prokaryotes > Bacteria > Myxococcota > Sorangium)
Projected from a reference pathway through KEGG orthologs, so not all of it need apply to this organism.
Class: Organismal Systems > Digestive system

Interactions and regulation (reference wiring, genes placed by orthology)
* sce3856 [MMAB] activates Cob(II)alamin by binding.
* Cobamide coenzyme activates mcm.
* Cobamide coenzyme binds meaB/sce3917 [MMAA].
* meaB/sce3917 [MMAA] binds mcm.

Genes
* sce3856: hypothetical protein [K00798; EC 2.5.1.17]
* meaB (sce2717): methylmalonyl-CoA mutase component [K07588; EC 3.6.5.-]
* sce3917: putative transport system kinase [K07588; EC 3.6.5.-]
* mcm (sce2716): Methylmalonyl-CoA mutase [K01847; EC 5.4.99.2]
* metH1 (sce5871): Methionine synthase [K00548; EC 2.1.1.13]
* metH2 (sce7733): Methionine synthase [K00548; EC 2.1.1.13]
